lane121s003995_shovill (franciscozorrilla/soil_auxo): Reactions with no subsystem
Organism: an organism or community that the file does not name
6 reactions and 4 genes.

1. 1 4 dihydroxy 2 naphthoate octaprenyltransferase
   1,4-Dihydroxy-2-naphthoate + NAD+ + All-trans-Octaprenyl diphosphate → 2-Demethylmenaquinone 8 + CO2 + NADH + Diphosphate  (cytosol)

2. Flavodoxin reductase (NADPH), EC 1.19.1.1
   Flavodoxin (oxidized) - obsolete + H+ + NADPH → Flavodoxin (reduced) - obsolete + NADP+  (cytosol)
   Genes: contig00045_1

3. Glutaredoxin reductase, EC 1.8.4.2
   Glutaredoxin (oxidized) + 2 Reduced glutathione → Glutaredoxin (reduced) + Oxidized glutathione  (cytosol)
   Genes: contig00001_293 or contig00011_153

4. NADH oxidase, EC 1.6.3.1, 1.6.3.3
   H+ + NADH + O2 → Hydrogen peroxide + NAD+  (cytosol)
   Genes: contig00001_449

5. Aromatic amino acid aminotransferase phenylalanine
   (S)-3-Methyl-2-oxopentanoate + L-Phenylalanine ⇌ L-Isoleucine + Phenylpyruvate  (cytosol)

6. Biomass reaction
   0.000223 10-Formyltetrahydrofolate + 0.513689 L-Alanine + 0.000223 S-Adenosyl-L-methionine + 0.295792 L-Arginine + 0.241055 L-Asparagine + 0.241055 L-Aspartate + 54.1248 ATP + 0.005205 Calcium + 0.005205 Chloride + 0.000576 CoA + 0.0001 Co2+ + 0.133508 CTP + 0.000709 Copper + 0.09158 L-Cysteine + 0.026166 DATP + 0.027017 DCTP + 0.027017 DGTP + 0.026166 DTTP + 0.000223 FAD + 0.006715 Fe2+ + 0.007808 Iron (Fe3+) + 0.26316 L-Glutamine + 0.26316 L-Glutamate + 0.612638 Glycine + 0.215096 GTP + 48.6015 H2O + 0.094738 L-Histidine + 0.290529 L-Isoleucine + 0.195193 Potassium + 0.450531 L-Leucine + 0.343161 L-Lysine + 0.153686 L-Methionine + 0.008675 Magnesium + 0.000223 5,10-Methylenetetrahydrofolate + 0.000691 Manganese + 0.0001 Menaquinol 8 + 0.001831 NAD+ + 0.000447 NADP+ + 0.185265 L-Phenylalanine + 0.221055 L-Proline + 0.000223 Pyridoxal 5'-phosphate + 0.000223 Riboflavin C17H20N4O6 + 0.215792 L-Serine + 0.004338 Sulfate + 0.000223 5,6,7,8-Tetrahydrofolate + 0.000223 Thiamine diphosphate + 0.253687 L-Threonine + 0.056843 L-Tryptophan + 0.137896 L-Tyrosine + 0.1 Undecaprenyl-diphospho-N-acetylmuramoyl-(N-acetylglucosamine)-L-ala-D-glu-meso-2,6-diaminopimeloyl-D-ala-D-ala + 0.144104 UTP + 0.423162 L-Valine + 0.000341 Zinc → 53.95 ADP + 53.95 H+ + 53.9457 Phosphate + 0.773903 Diphosphate  (cytosol)